model_placeholder (carothersresearch/ECFERS): Reactions with no subsystem
Organism: an organism or community that the file does not name
123 reactions.

- D-glucose-6-phosphate + EC5319 <-> EC5319 + D-fructose-6-phosphate in the default_compartment. R1, no gene assigned.
- ATP + D-fructose-6-phosphate + EC27111 <-> EC27111 + ADP + D-fructose-1,6-bisphosphate in the default_compartment. R5, no gene assigned.
- CTP + D-fructose-6-phosphate + EC27111 <-> EC27111 + CDP + D-fructose-1,6-bisphosphate in the default_compartment. R7, no gene assigned.
- CTP + D-Tagatose 6-phosphate + EC27111 <-> EC27111 + CDP + D-Tagatose 1,6-biphosphate in the default_compartment. R12, no gene assigned.
- Pyruvate + CTP + EC27140 <-> EC27140 + Phosphoenolpyruvate + CDP in the default_compartment. R29, no gene assigned.
- 2-Phospho-D-glycerate + EC42111 <-> EC42111 + H2O + Phosphoenolpyruvate in the default_compartment. R24, no gene assigned.
- H2O + ATP + Pyruvate + EC2792 <-> EC2792 + Phosphate + AMP + Phosphoenolpyruvate in the default_compartment. R26, no gene assigned.
- ATP + Pyruvate + EC27140 <-> EC27140 + ADP + Phosphoenolpyruvate in the default_compartment. R27, no gene assigned.
- Pyruvate + GTP + EC27140 <-> EC27140 + GDP + Phosphoenolpyruvate in the default_compartment. R28, no gene assigned.
- Pyruvate + UTP + EC27140 <-> EC27140 + UDP + Phosphoenolpyruvate in the default_compartment. R30, no gene assigned.
- Pyruvate + ITP + EC27140 <-> EC27140 + Phosphoenolpyruvate + IDP in the default_compartment. R31, no gene assigned.
- Pyruvate + dATP + EC27140 <-> EC27140 + Phosphoenolpyruvate + dADP in the default_compartment. R32, no gene assigned.
- Pyruvate + dGTP + EC27140 <-> EC27140 + Phosphoenolpyruvate + dGDP in the default_compartment. R33, no gene assigned.
- Pyruvate + NTP + EC27140 <-> EC27140 + Phosphoenolpyruvate + NDP in the default_compartment. R34, no gene assigned.
- ATP + Pyruvate + EC27140 <-> EC27140 + ADP + Phosphoenolpyruvate in the default_compartment. R35, no gene assigned.
- Pyruvate + GTP + EC27140 <-> EC27140 + GDP + Phosphoenolpyruvate in the default_compartment. R36, no gene assigned.
- Pyruvate + CTP + EC27140 <-> EC27140 + Phosphoenolpyruvate + CDP in the default_compartment. R37, no gene assigned.
- Pyruvate + UTP + EC27140 <-> EC27140 + UDP + Phosphoenolpyruvate in the default_compartment. R38, no gene assigned.
- Pyruvate + ITP + EC27140 <-> EC27140 + Phosphoenolpyruvate + IDP in the default_compartment. R39, no gene assigned.
- Pyruvate + dATP + EC27140 <-> EC27140 + Phosphoenolpyruvate + dADP in the default_compartment. R40, no gene assigned.
- Pyruvate + dGTP + EC27140 <-> EC27140 + Phosphoenolpyruvate + dGDP in the default_compartment. R41, no gene assigned.
- Pyruvate + NTP + EC27140 <-> EC27140 + Phosphoenolpyruvate + NDP in the default_compartment. R42, no gene assigned.
- ITP + D-fructose-6-phosphate + EC27111 <-> EC27111 + IDP + D-fructose-1,6-bisphosphate in the default_compartment. R9, no gene assigned.
- ITP + D-Tagatose 6-phosphate + EC27111 <-> EC27111 + IDP + D-Tagatose 1,6-biphosphate in the default_compartment. R14, no gene assigned.
- ATP + D-Tagatose 6-phosphate + EC27111 <-> EC27111 + ADP + D-Tagatose 1,6-biphosphate in the default_compartment. R11, no gene assigned.
- UTP + D-Tagatose 6-phosphate + EC27111 <-> EC27111 + UDP + D-Tagatose 1,6-biphosphate in the default_compartment. R13, no gene assigned.
- ATP + 6-O-phosphonato-beta-D-fructofuranose + EC27111 <-> EC27111 + ADP + 1,6-di-O-phosphonato-beta-D-fructofuranose in the default_compartment. R6, no gene assigned.
- H2O + 1,6-di-O-phosphonato-beta-D-fructofuranose + EC31311 <-> EC31311 + Phosphate + 6-O-phosphonato-beta-D-fructofuranose in the default_compartment. R16, no gene assigned.
- 6-O-phosphonato-alpha-D-glucopyranose + EC5319 <-> EC5319 + 6-O-phosphonato-beta-D-fructofuranose in the default_compartment. R2, no gene assigned.
- beta-D-Glucose 6-phosphate + EC5319 <-> EC5319 + 6-O-phosphonato-beta-D-fructofuranose in the default_compartment. R3, no gene assigned.
- Glyceraldehyde3-phosphate + 6-O-phosphonato-beta-D-fructofuranose + EC2211 <-> EC2211 + D-Xylulose5-phosphate + D-Erythrose4-phosphate in the default_compartment. R71, no gene assigned.
- D-Ribulose5-phosphate + EC5131 <-> EC5131 + D-Xylulose5-phosphate in the default_compartment. R67, no gene assigned.
- Glyceraldehyde3-phosphate + Sedoheptulose7-phosphate + EC2211 <-> EC2211 + ribose-5-phosphate + D-Xylulose5-phosphate in the default_compartment. R69, no gene assigned.
- ribose-5-phosphate + EC5316 <-> EC5316 + D-Ribulose5-phosphate in the default_compartment. R68, no gene assigned.
- NADP + 6-Phospho-D-gluconate + EC11144 <-> EC11144 + NADPH + CO2 + H+ + D-Ribulose5-phosphate in the default_compartment. R66, no gene assigned.
- ribose-5-phosphate + Aminofructose 6-phosphate + EC2211 <-> EC2211 + Sedoheptulose7-phosphate + Iminoerythrose 4-phosphate in the default_compartment. R72, no gene assigned.
- ATP + Sedoheptulose7-phosphate + EC27111 <-> EC27111 + ADP + Sedoheptulose 1,7-bisphosphate in the default_compartment. R10, no gene assigned.
- H2O + Sedoheptulose 1,7-bisphosphate + EC31311 <-> EC31311 + Phosphate + Sedoheptulose7-phosphate in the default_compartment. R17, no gene assigned.
- TPP + Sedoheptulose7-phosphate + EC2211 <-> EC2211 + ribose-5-phosphate + 2-(1,2-Dihydroxyethyl)-TPP in the default_compartment. R74, no gene assigned.
- Ribose 1-phosphate + EC5422 <-> EC5422 + ribose-5-phosphate in the default_compartment. R122, no gene assigned.
- Glucose-1-phosphate + EC5422 <-> EC5422 + D-glucose-6-phosphate in the default_compartment. R120, no gene assigned.
- Glucose-1-phosphate + EC5422 <-> EC5422 + 6-O-phosphonato-alpha-D-glucopyranose in the default_compartment. R121, no gene assigned.
- 6-O-phosphonato-alpha-D-glucopyranose + EC5319 <-> EC5319 + beta-D-Glucose 6-phosphate in the default_compartment. R4, no gene assigned.
- alpha-D-Hexose 1-phosphate + EC5422 <-> EC5422 + alpha-D-Hexose 6-phosphate in the default_compartment. R123, no gene assigned.
- TPP + D-Xylulose5-phosphate + EC2211 <-> EC2211 + Glyceraldehyde3-phosphate + 2-(1,2-Dihydroxyethyl)-TPP in the default_compartment. R73, no gene assigned.
- D-fructose-1,6-bisphosphate + EC41213 <-> EC41213 + Glycerone-phosphate + Glyceraldehyde3-phosphate in the default_compartment. R18, no gene assigned.
- 1,6-di-O-phosphonato-beta-D-fructofuranose + EC41213 <-> EC41213 + Glycerone-phosphate + Glyceraldehyde3-phosphate in the default_compartment. R19, no gene assigned.
- Sedoheptulose 1,7-bisphosphate + EC41213 <-> EC41213 + Glycerone-phosphate + D-Erythrose4-phosphate in the default_compartment. R20, no gene assigned.
- D-fructose-1-phosphate + EC41213 <-> EC41213 + Glycerone-phosphate + D-Glyceraldehyde in the default_compartment. R21, no gene assigned.
- Glyceraldehyde3-phosphate + EC5311 <-> EC5311 + Glycerone-phosphate in the default_compartment. R22, no gene assigned.
- D-fructose-6-phosphate + Glyceraldehyde3-phosphate + EC2211 <-> EC2211 + D-Xylulose5-phosphate + D-Erythrose4-phosphate in the default_compartment. R70, no gene assigned.
- Glyceraldehyde3-phosphate + Sedoheptulose7-phosphate + EC2212 <-> EC2212 + D-fructose-6-phosphate + D-Erythrose4-phosphate in the default_compartment. R75, no gene assigned.
- UTP + D-fructose-6-phosphate + EC27111 <-> EC27111 + UDP + D-fructose-1,6-bisphosphate in the default_compartment. R8, no gene assigned.
- H2O + D-fructose-1,6-bisphosphate + EC31311 <-> EC31311 + Phosphate + D-fructose-6-phosphate in the default_compartment. R15, no gene assigned.
- Glyceraldehyde3-phosphate + Sedoheptulose7-phosphate + EC2212 <-> EC2212 + D-Erythrose4-phosphate + 6-O-phosphonato-beta-D-fructofuranose in the default_compartment. R76, no gene assigned.
- 3-Phospho-D-erythronate + EC42111 <-> EC42111 + H2O + Phosphoenol-4-deoxy-3-tetrulosonate in the default_compartment. R25, no gene assigned.
- ATP + 3-Phosphoglycerate + EC2723 <-> EC2723 + ADP + 1,3-Bisphospho-D-glycerate in the default_compartment. R23, no gene assigned.
- Pyruvate + Enzyme N6-(lipoyl)lysine + EC1241 <-> EC1241 + CO2 + S-Acetyldihydrolipoamide-E in the default_compartment. R43, no gene assigned.
- 2-Hydroxyethyl-ThPP + Enzyme N6-(lipoyl)lysine + EC1241 <-> EC1241 + TPP + S-Acetyldihydrolipoamide-E in the default_compartment. R46, no gene assigned.
- Pyruvate + TPP + EC1241 <-> EC1241 + CO2 + 2-Hydroxyethyl-ThPP in the default_compartment. R44, no gene assigned.
- NAD + CoA + Pyruvate + EC1241 <-> EC1241 + NADH + CO2 + Acetyl-CoA + H+ in the default_compartment. R45, no gene assigned.
- Acetyl-CoA + ACP + EC231180 <-> EC231180 + CoA + Acetyl-ACP in the default_compartment. R94, no gene assigned.
- Malonyl-acyl-carrierprotein- + Acetyl-ACP + EC231180 <-> EC231180 + CO2 + ACP + Acetoacetyl-ACP in the default_compartment. R95, no gene assigned.
- Malonyl-acyl-carrierprotein- + Dodecanoyl-ACP + EC231180 <-> EC231180 + CO2 + ACP + 3-oxotetradecanoyl-acp in the default_compartment. R96, no gene assigned.
- Malonyl-acyl-carrierprotein- + Butyryl-ACP + EC231180 <-> EC231180 + CO2 + ACP + 3-Oxohexanoyl-[acp] in the default_compartment. R97, no gene assigned.
- Malonyl-acyl-carrierprotein- + Hexanoyl-ACP + EC231180 <-> EC231180 + CO2 + ACP + 3-oxooctanoyl-acp in the default_compartment. R98, no gene assigned.
- Malonyl-acyl-carrierprotein- + Octanoyl-ACP + EC231180 <-> EC231180 + CO2 + ACP + 3-oxodecanoyl-acp in the default_compartment. R99, no gene assigned.
- Malonyl-acyl-carrierprotein- + Decanoyl-ACP + EC231180 <-> EC231180 + CO2 + ACP + 3-oxododecanoyl-acp in the default_compartment. R100, no gene assigned.
- Malonyl-acyl-carrierprotein- + Myristoyl-ACP + EC231180 <-> EC231180 + CO2 + ACP + 3-oxohexadecanoyl-acp in the default_compartment. R101, no gene assigned.
- Malonyl-CoA + ACP + EC23139 <-> EC23139 + CoA + Malonyl-acyl-carrierprotein- in the default_compartment. R102, no gene assigned.
- Acyl-[acyl-carrier protein] + Malonyl-acyl-carrierprotein- + EC23141 <-> EC23141 + CO2 + ACP + 3-Oxoacyl-[acyl-carrier protein] in the default_compartment. R103, no gene assigned.
- Malonyl-acyl-carrierprotein- + Acetyl-ACP + EC23141 <-> EC23141 + CO2 + ACP + Acetoacetyl-ACP in the default_compartment. R104, no gene assigned.
- Malonyl-acyl-carrierprotein- + Dodecanoyl-ACP + EC23141 <-> EC23141 + CO2 + ACP + 3-oxotetradecanoyl-acp in the default_compartment. R105, no gene assigned.
- Malonyl-acyl-carrierprotein- + Butyryl-ACP + EC23141 <-> EC23141 + CO2 + ACP + 3-Oxohexanoyl-[acp] in the default_compartment. R106, no gene assigned.
- Malonyl-acyl-carrierprotein- + Hexanoyl-ACP + EC23141 <-> EC23141 + CO2 + ACP + 3-oxooctanoyl-acp in the default_compartment. R107, no gene assigned.
- Malonyl-acyl-carrierprotein- + Octanoyl-ACP + EC23141 <-> EC23141 + CO2 + ACP + 3-oxodecanoyl-acp in the default_compartment. R108, no gene assigned.
- Malonyl-acyl-carrierprotein- + Decanoyl-ACP + EC23141 <-> EC23141 + CO2 + ACP + 3-oxododecanoyl-acp in the default_compartment. R109, no gene assigned.
- Malonyl-acyl-carrierprotein- + Myristoyl-ACP + EC23141 <-> EC23141 + CO2 + ACP + 3-oxohexadecanoyl-acp in the default_compartment. R110, no gene assigned.
- Malonyl-acyl-carrierprotein- + hexadecanoyl-acp + EC23141 <-> EC23141 + CO2 + ACP + 3-Oxostearoyl-[acp] in the default_compartment. R111, no gene assigned.
- NADPH + H+ + 3-Oxostearoyl-[acp] + EC111100 <-> EC111100 + NADP + 3-Hydroxystearoyl-[acp] in the default_compartment. R85, no gene assigned.
- NADP + (R)-3-Hydroxyacyl-[acyl-carrier protein] + EC111100 <-> EC111100 + NADPH + H+ + 3-Oxoacyl-[acyl-carrier protein] in the default_compartment. R77, no gene assigned.
- NADP + (R)-3-Hydroxybutanoyl-[acyl-carrier protein] + EC111100 <-> EC111100 + NADPH + H+ + Acetoacetyl-ACP in the default_compartment. R78, no gene assigned.
- NADP + (R)-3-Hydroxydecanoyl-[acyl-carrier protein] + EC111100 <-> EC111100 + NADPH + 3-oxodecanoyl-acp in the default_compartment. R79, no gene assigned.
- NADP + (R)-3-Hydroxyoctanoyl-[acyl-carrier protein] + EC111100 <-> EC111100 + NADPH + H+ + 3-oxooctanoyl-acp in the default_compartment. R80, no gene assigned.
- NADP + R-3-hydroxypalmitoyl-acyl-carrierprotein- + EC111100 <-> EC111100 + NADPH + H+ + 3-oxohexadecanoyl-acp in the default_compartment. R81, no gene assigned.
- NADP + HMA + EC111100 <-> EC111100 + NADPH + H+ + 3-oxotetradecanoyl-acp in the default_compartment. R82, no gene assigned.
- NADP + D-3-Hydroxyhexanoyl-[acp] + EC111100 <-> EC111100 + NADPH + H+ + 3-Oxohexanoyl-[acp] in the default_compartment. R83, no gene assigned.
- NADP + D-3-Hydroxydodecanoyl-[acp] + EC111100 <-> EC111100 + NADPH + H+ + 3-oxododecanoyl-acp in the default_compartment. R84, no gene assigned.
- ATP + Acetyl-CoA + H2CO3 + EC6412 <-> EC6412 + ADP + Phosphate + Malonyl-CoA in the default_compartment. R112, no gene assigned.
- Acetyl-CoA + Carboxybiotin-carboxyl-carrier protein + EC6412 <-> EC6412 + Malonyl-CoA + Holo-[carboxylase] in the default_compartment. R113, no gene assigned.
- ATP + Acetyl-CoA + H2CO3 + EC6412 <-> EC6412 + ADP + Phosphate + Malonyl-CoA in the default_compartment. R115, no gene assigned.
- Acetyl-CoA + Carboxybiotin-carboxyl-carrier protein + EC6412 <-> EC6412 + Malonyl-CoA + Holo-[carboxylase] in the default_compartment. R116, no gene assigned.
- ATP + H2CO3 + Holo-[carboxylase] + EC63414 <-> EC63414 + ADP + Phosphate + Carboxybiotin-carboxyl-carrier protein in the default_compartment. R114, no gene assigned.
- 2-Oxoglutarate + TPP + EC1242 <-> EC1242 + CO2 + 3-Carboxy-1-hydroxypropyl-ThPP in the default_compartment. R54, no gene assigned.
- 3-Carboxy-1-hydroxypropyl-ThPP + Enzyme N6-(lipoyl)lysine + EC1242 <-> EC1242 + TPP + S-Succinyldihydrolipoamide-E in the default_compartment. R57, no gene assigned.
- 2-Oxoglutarate + Enzyme N6-(lipoyl)lysine + EC1242 <-> EC1242 + CO2 + S-Succinyldihydrolipoamide-E in the default_compartment. R53, no gene assigned.
- NAD + CoA + 2-Oxoadipate + EC1242 <-> EC1242 + NADH + CO2 + H+ + Glutaryl-CoA in the default_compartment. R55, no gene assigned.
- 2-Oxoadipate + Enzyme N6-(lipoyl)lysine + EC1242 <-> EC1242 + CO2 + S-Glutaryldihydrolipoamide-E in the default_compartment. R56, no gene assigned.
- NAD + CoA + 2-Oxoglutarate + EC1242 <-> EC1242 + NADH + CO2 + H+ + Succinyl-CoA in the default_compartment. R58, no gene assigned.
- ATP + CoA + Succinate + EC6215 <-> EC6215 + ADP + Phosphate + Succinyl-CoA in the default_compartment. R59, no gene assigned.
- ATP + CoA + Succinate + EC6215 <-> EC6215 + ADP + Phosphate + Succinyl-CoA in the default_compartment. R61, no gene assigned.
- ATP + CoA + Itaconate + EC6215 <-> EC6215 + ADP + Phosphate + Itaconyl-CoA in the default_compartment. R60, no gene assigned.
- ATP + CoA + Itaconate + EC6215 <-> EC6215 + ADP + Phosphate + Itaconyl-CoA in the default_compartment. R62, no gene assigned.
- Citrate + EC4213 <-> EC4213 + Isocitrate in the default_compartment. R47, no gene assigned.
- Isocitrate + EC4213 <-> EC4213 + H2O + cis-Aconitate in the default_compartment. R49, no gene assigned.
- Citrate + EC4213 <-> EC4213 + H2O + cis-Aconitate in the default_compartment. R48, no gene assigned.
- Citrate + EC4213 <-> EC4213 + H2O + cis-Aconitate in the default_compartment. R51, no gene assigned.
- Isocitrate + EC4213 <-> EC4213 + H2O + cis-Aconitate in the default_compartment. R52, no gene assigned.
- Citrate + EC4213 <-> EC4213 + Isocitrate in the default_compartment. R50, no gene assigned.
- Succinate + Q + EC1351 <-> EC1351 + Fumarate + QH2 in the default_compartment. R63, no gene assigned.
- L-Malate + EC4212 <-> EC4212 + H2O + Fumarate in the default_compartment. R64, no gene assigned.
- NAD + L-Malate + EC11137 <-> EC11137 + NADH + Oxaloacetate + H+ in the default_compartment. R65, no gene assigned.
- NAD + Acyl-[acyl-carrier protein] + EC1319 <-> EC1319 + NADH + H+ + trans-2,3-Dehydroacyl-[acyl-carrier protein] in the default_compartment. R86, no gene assigned.
- NAD + Dodecanoyl-ACP + EC1319 <-> EC1319 + NADH + H+ + (2E)-Dodecenoyl-[acp] in the default_compartment. R87, no gene assigned.
- NAD + Hexanoyl-ACP + EC1319 <-> EC1319 + NADH + H+ + (2E)-Hexenoyl-[acp] in the default_compartment. R88, no gene assigned.
- NAD + Octanoyl-ACP + EC1319 <-> EC1319 + NADH + H+ + (2E)-Octenoyl-[acp] in the default_compartment. R89, no gene assigned.
- (R)-3-Hydroxyoctanoyl-[acyl-carrier protein] + EC42159 <-> EC42159 + H2O + (2E)-Octenoyl-[acp] in the default_compartment. R117, no gene assigned.
- NAD + Decanoyl-ACP + EC1319 <-> EC1319 + NADH + H+ + (2E)-Decenoyl-[acp] in the default_compartment. R90, no gene assigned.
- NAD + Myristoyl-ACP + EC1319 <-> EC1319 + NADH + H+ + (2E)-Tetradecenoyl-[acp] in the default_compartment. R91, no gene assigned.
- NAD + hexadecanoyl-acp + EC1319 <-> EC1319 + NADH + H+ + (2E)-Hexadecenoyl-[acp] in the default_compartment. R92, no gene assigned.
- NAD + Butyryl-ACP + EC1319 <-> EC1319 + NADH + H+ + But-2-enoyl-[acyl-carrier protein] in the default_compartment. R93, no gene assigned.
- Phosphate + EC2411 <-> EC2411 + Glucose-1-phosphate + Amylose in the default_compartment. R118, no gene assigned.
- Phosphate + Starch + EC2411 <-> EC2411 + Glucose-1-phosphate + Amylose in the default_compartment. R119, no gene assigned.